De Novo Triacylglycerol Biosynthesis TG(a-21:0/i-19:0/i-22:0) (SMP0110655, PW111698)

Organism: Bos taurus
Category: Metabolic
Propagated by homology from PW039521

Summary:
A triglyceride (TG, triacylglycerol, TAG, or triacylglyceride) is an ester derived from glycerol and three fatty acids. Triglycerides are the main constituents of body fat in humans and other animals, as well as vegetable fat. They are also present in the blood to enable the bidirectional transference of adipose fat and blood glucose from the liver, and are a major component of human skin oils (Wikipedia). De novo biosynthesis of triglycerides is also known as the phosphatidic acid pathway, and it is mainly associated with the liver and adipose tissue. All membrane-localized enzymes are coloured dark green in the image. First, dihydroxyacetone phosphate (or glycerone phosphate) from glycolysis is used by the cytosolic enzyme glycerol-3-phosphate dehydrogenase [NAD(+)] to synthesize sn-glycerol 3-phosphate. Second, the mitochondrial outer membrane enzyme glycerol-3-phosphate acyltransferase esterifies an acyl-group to the sn-1 position of sn-glycerol 3-phosphate to form 1-acyl-sn-glycerol 3-phosphate (lysophosphatidic acid or LPA). The next three steps are localized to the endoplasmic reticulum membrane. The enzyme 1-acyl-sn-glycerol-3-phosphate acyltransferase converts LPA into phosphatidic acid (1,2-diacyl-sn-glycerol 3-phosphate) by esterifying an acyl-group to the sn-2 position of the glycerol backbone. Next, magnesium-dependent phosphatidate phosphatase catalyzes the conversion of phosphatidic acid into diacylglycerol. Last, the enzyme diacylglycerol O-acyltransferase synthesizes triacylglycerol from diacylglycerol and a fatty acyl-CoA.

Steps:
1. NADH + Dihydroxyacetone phosphate + Hydrogen Ion => NAD + Glycerol 3-phosphate; enzyme: Glycerol-3-phosphate dehydrogenase [NAD(+)], cytoplasmic (GPD1)
2. Anteisoheneicosanoyl-CoA + Glycerol 3-phosphate => Coenzyme A + LPA(a-21:0/0:0); enzyme: Dihydroxyacetone phosphate acyltransferase (GNPAT)
3. Transport: LPA(a-21:0/0:0) [Mitochondrial Outer Membrane] => LPA(a-21:0/0:0) [Endoplasmic Reticulum Membrane]
4. Isononadecanoyl-CoA + LPA(a-21:0/0:0) => Coenzyme A + PA(a-21:0/i-19:0); enzyme: 1-acyl-sn-glycerol-3-phosphate acyltransferase alpha (AGPAT1)
5. Water + PA(a-21:0/i-19:0) => DG(a-21:0/i-19:0/0:0) + Phosphate; enzyme: Lipin 1 (LPIN1)
6. DG(a-21:0/i-19:0/0:0) + Isodocosanoyl-CoA => Coenzyme A + TG(a-21:0/i-19:0/i-22:0); enzyme: Diacylglycerol O-acyltransferase 1 (DGAT1)

Linked pathways:
Glycolysis via Dihydroxyacetone phosphate

Proteins:
Glycerol-3-phosphate dehydrogenase [NAD(+)], cytoplasmic (GPD1, Q5EA88); Dihydroxyacetone phosphate acyltransferase (GNPAT, A4IF87); Lipin 1 (LPIN1, E1BPE8); Diacylglycerol O-acyltransferase 1 (DGAT1, Q8MK44); 1-acyl-sn-glycerol-3-phosphate acyltransferase alpha (AGPAT1, Q95JH2)

Metabolites:
Anteisoheneicosanoyl-CoA; Coenzyme A; DG(a-21:0/i-19:0/0:0); Dihydroxyacetone phosphate; Glycerol 3-phosphate; Hydrogen Ion; Isodocosanoyl-CoA; Isononadecanoyl-CoA; LPA(a-21:0/0:0); NAD; NADH; PA(a-21:0/i-19:0); Phosphate; TG(a-21:0/i-19:0/i-22:0); Water

References:
PMID 8944226